Cardiolipin Biosynthesis CL(20:2(11Z,14Z)/18:0/16:1(9Z)/20:2(11Z,14Z)) (SMP0238185, PW239932)

Organism: Homo sapiens
Category: Metabolite Pathway / Metabolic

Description
Cardiolipin (CL) is an important component of the inner mitochondrial membrane where it constitutes about 20% of the total lipid composition. It is essential for the optimal function of numerous enzymes that are involved in mitochondrial energy metabolism (Wikipedia). Cardiolipin biosynthesis occurs mainly in the mitochondria, but there also exists an alternative synthesis route for CDP-diacylglycerol that takes place in the endoplasmic reticulum. This second route may supplement this pathway. All membrane-localized enzymes are coloured dark green in the image. First, dihydroxyacetone phosphate (or glycerone phosphate) from glycolysis is used by the cytosolic enzyme glycerol-3-phosphate dehydrogenase [NAD(+)] to synthesize sn-glycerol 3-phosphate. Second, the mitochondrial outer membrane enzyme glycerol-3-phosphate acyltransferase esterifies an acyl-group to the sn-1 position of sn-glycerol 3-phosphate to form 1-acyl-sn-glycerol 3-phosphate (lysophosphatidic acid or LPA). Third, the enzyme 1-acyl-sn-glycerol-3-phosphate acyltransferase converts LPA into phosphatidic acid (PA or 1,2-diacyl-sn-glycerol 3-phosphate) by esterifying an acyl-group to the sn-2 position of the glycerol backbone. PA is then transferred to the inner mitochondrial membrane to continue cardiolipin synthesis. Fourth, magnesium-dependent phosphatidate cytidylyltransferase catalyzes the conversion of PA into CDP-diacylglycerol. Fifth, CDP-diacylglycerol--glycerol-3-phosphate 3-phosphatidyltransferase synthesizes phosphatidylglycerophosphate (PGP). Sixth, phosphatidylglycerophosphatase and protein-tyrosine phosphatase dephosphorylates PGP to form phosphatidylglycerol (PG). Last, cardiolipin synthase catalyzes the synthesis of cardiolipin by transferring a phosphatidyl group from a second CDP-diacylglycerol to PG. It requires a divalent metal cation cofactor.

Reactions among these elements
1. Dihydroxyacetone phosphate + NADH => Glycerol 3-phosphate + NAD; enzyme: Glycerol-3-phosphate dehydrogenase [NAD(+)], cytoplasmic (GPD1)
2. Eicosadienoyl-CoA + Glycerol 3-phosphate => Coenzyme A + LysoPA(20:2(11Z,14Z)/0:0); enzyme: Glycerol-3-phosphate acyltransferase (GPAM)

Proteins
Glycerol-3-phosphate dehydrogenase [NAD(+)], cytoplasmic (GPD1, P21695); 1-Acyl-sn-glycerol-3-phosphate acyltransferase epsilon (AGPAT5, Q9NUQ2); Phosphatidate cytidylyltransferase 2 (CDS2, O95674); CDP-diacylglycerol--glycerol-3-phosphate 3-phosphatidyltransferase, mitochondrial (PGS1, Q32NB8); Phosphatidylglycerophosphatase and protein-tyrosine phosphatase 1 (PTPMT1, Q8WUK0); Cardiolipin synthase (CRLS1, Q9UJA2); Glycerol-3-phosphate acyltransferase

Genes in the diagram
GPAM

Metabolites
Coenzyme A; Cytidine monophosphate; Cytidine triphosphate; Dihydroxyacetone phosphate; Eicosadienoyl-CoA; Glycerol 3-phosphate; Hydrogen Ion; LysoPA(20:2(11Z,14Z)/0:0); NAD; NADH; PA(20:2(11Z,14Z)/18:0); PG(16:0/16:0); Phosphate; Pyrophosphate; Stearoyl-CoA; Water

References
PMID 16678169, PMID 21173190, PMID 22409430, PMID 18238778, PMID 16460752, PMID 24549054, PMID 7772607, PMID 14702039, PMID 17974005